Path2Models BMID000000142013: Amino sugar and nucleotide sugar metabolism
Organism: Campylobacter jejuni subsp. jejuni serotype O:23/36 (strain 81-176)
25 reactions and 20 genes.
The model assigns no subsystems; reactions are grouped by the KEGG pathway of their KEGG reaction, so a group may be only a fragment of its pathway. Arrows are two-way because the pipeline did not curate directions.

reaction | equation | compartment | EC | gene rule | PMID
MNXR37123_i: UTP:alpha-D-glucose-1-phosphate uridylyltransferase | H(+) + diphosphate(3-) + UDP-D-glucose(2-) <=> H(+) + UTP (3-) + alpha-D-glucose 1-phosphate(2-) | intracellular | 2.7.7.9 | CJJ81176_1521 | -
MNXR34277_i: alpha-D-Glucose 1-phosphate 1,6-phosphomutase | alpha-D-glucose 6-phosphate(2-) <=> alpha-D-glucose 1-phosphate(2-) | intracellular | 5.4.2.10, 5.4.2.2, 5.4.2.5, 5.4.2.6, 5.4.2.8 | CJJ81176_1406 | -
MNXR5200_i: UTP:N-acetyl-alpha-D-glucosamine-1-phosphate uridylyltransferase | H(+) + diphosphate(3-) + UDP-N-acetyl-alpha-D-glucosamine(2-) <=> H(+) + UTP (3-) + N-acetyl-alpha-D-glucosamine 1-phosphate(2-) | intracellular | 2.7.7.23 | CJJ81176_0838 | -
MNXR2417_i: Acetyl-CoA:D-glucosamine-1-phosphate N-acetyltransferase | H(+) + CoA + N-acetyl-alpha-D-glucosamine 1-phosphate(2-) <=> acetyl-CoA(4-) + alpha-D-glucosamine 1-phosphate(1-) | intracellular | 2.3.1.157 | CJJ81176_0838 | -
MNXR61241_i: acetyl-CoA:UDP-4-amino-4,6-dideoxy-N-acetyl-beta-L-altrosamine 4-N-acetyltransferase | H(+) + CoA + UDP-2,4-diacetamido-2,4,6-trideoxy-beta-L-altrose <=> acetyl-CoA(4-) + UDP-4-amino-4,6-dideoxy-N-acetyl-beta-L-altrosamine | intracellular | 2.3.1.202 | CJJ81176_1330 | -
MNXR61237_i: UDP-4-amino-4,6-dideoxy-N-acetyl-beta-L-altrosamine:2-oxoglutarate aminotransferase | 2-oxoglutarate + UDP-4-amino-4,6-dideoxy-N-acetyl-beta-L-altrosamine <=> UDP-2-acetamido-2,6-dideoxy-beta-L-arabino-hex-4-ulose + L-glutamate | intracellular | 2.6.1.92 | CJJ81176_1311 | -
MNXR13250_i: UDP-N-acetylglucosamine hydro-lyase (inverting; UDP-2-acetamido-2,6-dideoxy-beta-L-arabino-hexos-4-ulose-forming) | UDP-N-acetyl-alpha-D-glucosamine(2-) <=> UDP-2-acetamido-2,6-dideoxy-beta-L-arabino-hex-4-ulose + H2O | intracellular | 4.2.1.115 | CJJ81176_1310 | -
MNXR37162_i: L-glutamine:D-fructose-6-phosphate isomerase (deaminating) | L-glutamine zwitterion + beta-D-fructofuranose 6-phosphate(2-) <=> 2-ammonio-2-deoxy-D-glucopyranose 6-phosphate(1-) + L-glutamate | intracellular | 2.6.1.16 | CJJ81176_1368 or CJJ81176_1071 | -
MNXR4183_i: D-Glucosamine 1-phosphate 1,6-phosphomutase | alpha-D-glucosamine 1-phosphate(1-) <=> 2-ammonio-2-deoxy-D-glucopyranose 6-phosphate(1-) | intracellular | 5.4.2.10, 5.4.2.2 | CJJ81176_0383 | -
MNXR37125_i: D-glucosamine-6-phosphate aminohydrolase (ketol isomerizing) | H2O + 2-ammonio-2-deoxy-D-glucopyranose 6-phosphate(1-) <=> NH4(+) + beta-D-fructofuranose 6-phosphate(2-) | intracellular | 3.5.99.6 | CJJ81176_1071 or CJJ81176_1368 | -
MNXR35757_i: alpha-D-Glucose 6-phosphate ketol-isomerase | beta-D-fructofuranose 6-phosphate(2-) <=> alpha-D-glucose 6-phosphate(2-) | intracellular | 5.3.1.9 | CJJ81176_1520 | -
MNXR4351_i: D-mannose 6-phosphate 1,6-phosphomutase | alpha-D-mannose 1-phosphate(2-) <=> D-mannopyranose 6-phosphate(2-) | intracellular | 5.4.2.8 | CJJ81176_1406 | -
MNXR2597_i: GDP-L-fucose:NADP+ 4-oxidoreductase (3,5-epimerizing) | H(+) + GDP-4-dehydro-6-deoxy-alpha-D-mannose(2-) + NADPH <=> GDP-beta-L-fucose(2-) + NADP(+) | intracellular | 1.1.1.271 | CJJ81176_1427 | -
MNXR55988_i: UDP-N-acetylmuramate:NADP+ oxidoreductase | H(+) + UDP-N-acetyl-3-O-(1-carboxylatovinyl)-alpha-D-glucosamine + NADPH <=> NADP(+) + UDP-N-acetyl-alpha-D-muramate | intracellular | 1.1.1.158 | CJJ81176_1672 | -
MNXR56251_i: UDP-N-acetylmuramate:NADP+ oxidoreductase | H(+) + NADH(2-) + UDP-N-acetyl-3-O-(1-carboxylatovinyl)-alpha-D-glucosamine <=> UDP-N-acetyl-alpha-D-muramate + NAD(+) | intracellular | 1.1.1.158 | CJJ81176_1672 | -
MNXR2783_i: GDP-mannose 4,6-hydro-lyase (GDP-4-dehydro-6-deoxy-D-mannose-forming) | H2O + GDP-4-dehydro-6-deoxy-alpha-D-mannose(2-) <=> GDP-alpha-D-mannose | intracellular | 4.2.1.47 | CJJ81176_1426 | -
MNXR55998_i: UDP-glucose 4-epimerase | UDP-D-glucose(2-) <=> UDP-alpha-D-galactose | intracellular | 5.1.3.2 | CJJ81176_1148 | -
MNXR1223_i: CTP:N-acetylneuraminate cytidylyltransferase | H(+) + diphosphate(3-) + CMP-N-acetyl-beta-neuraminate <=> N-acetylneuraminate + CTP(3-) | intracellular | 2.7.7.43 | CJJ81176_1161 | -
MNXR59284_i: phosphoenolpyruvate:N-acetyl-D-mannosamine C-(1-carboxyvinyl)transferase (phosphate-hydrolysing, 2-carboxy-2-oxoethyl-forming) | H2O + N-acetyl-alpha-D-mannosamine + phosphoenolpyruvate <=> N-acetylneuraminate + phosphate | intracellular | 2.5.1.56, 4.1.3.19 | CJJ81176_1158 | -
MNXR15600_i: CTP:N-glycoloylneuraminate cytidylyltransferase | H(+) + diphosphate(3-) + CMP-N-glycoloyl-beta-neuraminate(2-) <=> N-glycoloylneuraminate + CTP(3-) | intracellular | 2.7.7.43 | CJJ81176_1161 | -
MNXR19045_i: CTP:pseudaminate cytidylyltransferase | H(+) + diphosphate(3-) + CMP-pseudaminate <=> pseudaminate + CTP(3-) | intracellular | 2.7.7.81, 2.7.7.- | CJJ81176_1328 | -
MNXR19043_i: phosphoenolpyruvate:2,4-bis(acetylamino)-2,4,6-trideoxy-beta-L-altropyranose transferase (phosphate-hydrolysing, 2,7-acetylamino-transfering, 2-carboxy-2-oxoethyl-forming) | H2O + 2,4-diacetamido-2,4,6-trideoxy-beta-L-altrose + phosphoenolpyruvate <=> pseudaminate + phosphate | intracellular | 2.5.1.97 | CJJ81176_1334 | -
MNXR55980_i: Phosphoenolpyruvate:UDP-N-acetyl-D-glucosamine 1-carboxyvinyl-transferase | UDP-N-acetyl-alpha-D-glucosamine(2-) + phosphoenolpyruvate <=> UDP-N-acetyl-3-O-(1-carboxylatovinyl)-alpha-D-glucosamine + phosphate | intracellular | 2.5.1.7 | CJJ81176_0874 | -
MNXR61238_i: UDP-2,4-bis(acetamido)-2,4,6-trideoxy-beta-L-altropyranose hydrolase | H2O + UDP-2,4-diacetamido-2,4,6-trideoxy-beta-L-altrose <=> H(+) + UDP + 2,4-diacetamido-2,4,6-trideoxy-beta-L-altrose | intracellular | 3.6.1.57 | CJJ81176_1329 | -
MNXR54955_i: phosphoenolpyruvate:N-acetyl-D-mannosamine-6-phosphate C-(1-carboxyvinyl)transferase (phosphate-hydrolysing, 2-carboxy-2-oxoethyl-forming) | N-acetyl-D-mannosamine-6-phosphate + H2O + phosphoenolpyruvate <=> N-acetylneuraminate-9-phosphate + phosphate | intracellular | 2.5.1.56, 2.5.1.57 | CJJ81176_1158 | -